Metabolic pathways - Labrenzia sp. PHM005 (part 1 of 9)
KEGG pathway labp01100
Organism: Labrenzia sp. PHM005 (Prokaryotes > Bacteria > Alphaproteobacteria > Labrenzia)
Projected from a reference pathway through KEGG orthologs, so not all of it need apply to this organism.
Class: Pathway map

[Fatty acid biosynthesis, elongation (module M00083, complete in this genome)]
1. Acetyl-[acyl-carrier protein] + Malonyl-[acyl-carrier protein] <=> Acetoacetyl-[acp]. Acetyl-[acyl-carrier protein] + Malonyl-[acyl-carrier protein] <=> Acetoacetyl-[acp] + CO2 + Acyl-carrier protein (R04355, EC 2.3.1.179, 2.3.1.41). Catalysed by 3-oxoacyl-[acyl-carrier-protein] synthase I: fabB (FJ695_04060); 3-oxoacyl-[acyl-carrier-protein] synthase II: fabF (FJ695_20470), fabF (FJ695_23505).
2. Acetoacetyl-[acp] <=> (3R)-3-Hydroxybutanoyl-[acyl-carrier protein]. (3R)-3-Hydroxybutanoyl-[acyl-carrier protein] + NADP+ <=> Acetoacetyl-[acp] + NADPH + H+ (R04533, EC 1.1.1.100). Catalysed by 3-oxoacyl-[acyl-carrier protein] reductase: FJ695_01330, FJ695_03230, FJ695_09405, FJ695_10105, FJ695_10585, FJ695_10675, FJ695_10865, FJ695_13275, fabG (FJ695_20480), FJ695_24890.
3. (3R)-3-Hydroxybutanoyl-[acyl-carrier protein] <=> But-2-enoyl-[acyl-carrier protein]. (3R)-3-Hydroxybutanoyl-[acyl-carrier protein] <=> But-2-enoyl-[acyl-carrier protein] + H2O (R04428, EC 4.2.1.59). Catalysed by 3-hydroxyacyl-[acyl-carrier protein] dehydratase / trans-2-decenoyl-[acyl-carrier protein] isomerase: fabA (FJ695_04055); 3-hydroxyacyl-[acyl-carrier-protein] dehydratase: fabZ (FJ695_16380).
4. But-2-enoyl-[acyl-carrier protein] <=> Butyryl-[acp]. Butyryl-[acp] + NAD+ <=> But-2-enoyl-[acyl-carrier protein] + NADH + H+ (R04429, EC 1.3.1.9). Catalysed by enoyl-[acyl-carrier protein] reductase I: fabI (FJ695_04065), fabI (FJ695_23565), fabI (FJ695_25835). Alternatively: Butyryl-[acp] + NADP+ <=> But-2-enoyl-[acyl-carrier protein] + NADPH + H+ (R04430, EC 1.3.1.10). Catalysed by enoyl-[acyl-carrier protein] reductase I: fabI.
5. Butyryl-[acp] + Malonyl-[acyl-carrier protein] <=> 3-Oxohexanoyl-[acp]. Butyryl-[acp] + Malonyl-[acyl-carrier protein] <=> 3-Oxohexanoyl-[acp] + CO2 + Acyl-carrier protein (R04952, EC 2.3.1.179, 2.3.1.41). Catalysed by 3-oxoacyl-[acyl-carrier-protein] synthase I: fabB; 3-oxoacyl-[acyl-carrier-protein] synthase II: fabF.
6. 3-Oxohexanoyl-[acp] <=> (3R)-3-Hydroxyhexanoyl-[acyl-carrier protein]. (3R)-3-Hydroxyhexanoyl-[acyl-carrier protein] + NADP+ <=> 3-Oxohexanoyl-[acp] + NADPH + H+ (R04953, EC 1.1.1.100). Catalysed by 3-oxoacyl-[acyl-carrier protein] reductase: FJ695_01330, FJ695_03230, FJ695_09405, FJ695_10105, FJ695_10585, FJ695_10675, FJ695_10865, FJ695_13275, fabG, FJ695_24890.
7. (3R)-3-Hydroxyhexanoyl-[acyl-carrier protein] <=> trans-Hex-2-enoyl-[acp]. (3R)-3-Hydroxyhexanoyl-[acyl-carrier protein] <=> trans-Hex-2-enoyl-[acp] + H2O (R04954, EC 4.2.1.59). Catalysed by 3-hydroxyacyl-[acyl-carrier protein] dehydratase / trans-2-decenoyl-[acyl-carrier protein] isomerase: fabA; 3-hydroxyacyl-[acyl-carrier-protein] dehydratase: fabZ.
8. trans-Hex-2-enoyl-[acp] <=> Hexanoyl-[acp]. Hexanoyl-[acp] + NAD+ <=> trans-Hex-2-enoyl-[acp] + NADH + H+ (R04955, EC 1.3.1.9). Catalysed by enoyl-[acyl-carrier protein] reductase I: fabI. Alternatively: Hexanoyl-[acp] + NADP+ <=> trans-Hex-2-enoyl-[acp] + NADPH + H+ (R04956, EC 1.3.1.10). Catalysed by enoyl-[acyl-carrier protein] reductase I: fabI.
9. Hexanoyl-[acp] + Malonyl-[acyl-carrier protein] <=> 3-Oxooctanoyl-[acp]. Hexanoyl-[acp] + Malonyl-[acyl-carrier protein] <=> 3-Oxooctanoyl-[acp] + CO2 + Acyl-carrier protein (R04957, EC 2.3.1.179, 2.3.1.41). Catalysed by 3-oxoacyl-[acyl-carrier-protein] synthase I: fabB; 3-oxoacyl-[acyl-carrier-protein] synthase II: fabF.
10. 3-Oxooctanoyl-[acp] <=> (3R)-3-Hydroxyoctanoyl-[acyl-carrier protein]. (3R)-3-Hydroxyoctanoyl-[acyl-carrier protein] + NADP+ <=> 3-Oxooctanoyl-[acp] + NADPH + H+ (R04536, EC 1.1.1.100). Catalysed by 3-oxoacyl-[acyl-carrier protein] reductase: FJ695_01330, FJ695_03230, FJ695_09405, FJ695_10105, FJ695_10585, FJ695_10675, FJ695_10865, FJ695_13275, fabG, FJ695_24890.
11. (3R)-3-Hydroxyoctanoyl-[acyl-carrier protein] <=> trans-Oct-2-enoyl-[acp]. (3R)-3-Hydroxyoctanoyl-[acyl-carrier protein] <=> trans-Oct-2-enoyl-[acp] + H2O (R04537, EC 4.2.1.59). Catalysed by 3-hydroxyacyl-[acyl-carrier protein] dehydratase / trans-2-decenoyl-[acyl-carrier protein] isomerase: fabA; 3-hydroxyacyl-[acyl-carrier-protein] dehydratase: fabZ.
12. trans-Oct-2-enoyl-[acp] <=> Octanoyl-[acp]. Octanoyl-[acp] + NAD+ <=> trans-Oct-2-enoyl-[acp] + NADH + H+ (R04958, EC 1.3.1.9). Catalysed by enoyl-[acyl-carrier protein] reductase I: fabI. Alternatively: Octanoyl-[acp] + NADP+ <=> trans-Oct-2-enoyl-[acp] + NADPH + H+ (R04959, EC 1.3.1.10). Catalysed by enoyl-[acyl-carrier protein] reductase I: fabI.
13. Octanoyl-[acp] + Malonyl-[acyl-carrier protein] <=> 3-Oxodecanoyl-[acp]. Octanoyl-[acp] + Malonyl-[acyl-carrier protein] <=> 3-Oxodecanoyl-[acp] + CO2 + Acyl-carrier protein (R04960, EC 2.3.1.179, 2.3.1.41). Catalysed by 3-oxoacyl-[acyl-carrier-protein] synthase I: fabB; 3-oxoacyl-[acyl-carrier-protein] synthase II: fabF.
14. 3-Oxodecanoyl-[acp] <=> (3R)-3-Hydroxydecanoyl-[acyl-carrier protein]. (3R)-3-Hydroxydecanoyl-[acyl-carrier protein] + NADP+ <=> 3-Oxodecanoyl-[acp] + NADPH (R04534, EC 1.1.1.100). Catalysed by 3-oxoacyl-[acyl-carrier protein] reductase: FJ695_01330, FJ695_03230, FJ695_09405, FJ695_10105, FJ695_10585, FJ695_10675, FJ695_10865, FJ695_13275, fabG, FJ695_24890.
15. (3R)-3-Hydroxydecanoyl-[acyl-carrier protein] <=> trans-Dec-2-enoyl-[acp]. (3R)-3-Hydroxydecanoyl-[acyl-carrier protein] <=> trans-Dec-2-enoyl-[acp] + H2O (R04535, EC 4.2.1.59). Catalysed by 3-hydroxyacyl-[acyl-carrier protein] dehydratase / trans-2-decenoyl-[acyl-carrier protein] isomerase: fabA; 3-hydroxyacyl-[acyl-carrier-protein] dehydratase: fabZ.
16. trans-Dec-2-enoyl-[acp] <=> Decanoyl-[acp]. Decanoyl-[acp] + NAD+ <=> trans-Dec-2-enoyl-[acp] + NADH + H+ (R04961, EC 1.3.1.9). Catalysed by enoyl-[acyl-carrier protein] reductase I: fabI. Alternatively: Decanoyl-[acp] + NADP+ <=> trans-Dec-2-enoyl-[acp] + NADPH + H+ (R04962, EC 1.3.1.10). Catalysed by enoyl-[acyl-carrier protein] reductase I: fabI.
17. Decanoyl-[acp] + Malonyl-[acyl-carrier protein] <=> 3-Oxododecanoyl-[acp]. Decanoyl-[acp] + Malonyl-[acyl-carrier protein] <=> 3-Oxododecanoyl-[acp] + CO2 + Acyl-carrier protein (R04963, EC 2.3.1.179, 2.3.1.41). Catalysed by 3-oxoacyl-[acyl-carrier-protein] synthase I: fabB; 3-oxoacyl-[acyl-carrier-protein] synthase II: fabF.
18. 3-Oxododecanoyl-[acp] <=> (3R)-3-Hydroxydodecanoyl-[acyl-carrier protein]. (3R)-3-Hydroxydodecanoyl-[acyl-carrier protein] + NADP+ <=> 3-Oxododecanoyl-[acp] + NADPH + H+ (R04964, EC 1.1.1.100). Catalysed by 3-oxoacyl-[acyl-carrier protein] reductase: FJ695_01330, FJ695_03230, FJ695_09405, FJ695_10105, FJ695_10585, FJ695_10675, FJ695_10865, FJ695_13275, fabG, FJ695_24890.
19. (3R)-3-Hydroxydodecanoyl-[acyl-carrier protein] <=> trans-Dodec-2-enoyl-[acp]. (3R)-3-Hydroxydodecanoyl-[acyl-carrier protein] <=> trans-Dodec-2-enoyl-[acp] + H2O (R04965, EC 4.2.1.59). Catalysed by 3-hydroxyacyl-[acyl-carrier protein] dehydratase / trans-2-decenoyl-[acyl-carrier protein] isomerase: fabA; 3-hydroxyacyl-[acyl-carrier-protein] dehydratase: fabZ.
20. trans-Dodec-2-enoyl-[acp] <=> Dodecanoyl-[acyl-carrier protein]. Dodecanoyl-[acyl-carrier protein] + NAD+ <=> trans-Dodec-2-enoyl-[acp] + NADH + H+ (R04724, EC 1.3.1.9). Catalysed by enoyl-[acyl-carrier protein] reductase I: fabI. Alternatively: Dodecanoyl-[acyl-carrier protein] + NADP+ <=> trans-Dodec-2-enoyl-[acp] + NADPH + H+ (R04725, EC 1.3.1.10). Catalysed by enoyl-[acyl-carrier protein] reductase I: fabI.
21. Dodecanoyl-[acyl-carrier protein] + Malonyl-[acyl-carrier protein] <=> 3-Oxotetradecanoyl-[acp]. Dodecanoyl-[acyl-carrier protein] + Malonyl-[acyl-carrier protein] <=> 3-Oxotetradecanoyl-[acp] + CO2 + Acyl-carrier protein (R04726, EC 2.3.1.179, 2.3.1.41). Catalysed by 3-oxoacyl-[acyl-carrier-protein] synthase I: fabB; 3-oxoacyl-[acyl-carrier-protein] synthase II: fabF.
22. 3-Oxotetradecanoyl-[acp] <=> (3R)-3-Hydroxytetradecanoyl-[acyl-carrier protein]. (3R)-3-Hydroxytetradecanoyl-[acyl-carrier protein] + NADP+ <=> 3-Oxotetradecanoyl-[acp] + NADPH + H+ (R04566, EC 1.1.1.100). Catalysed by 3-oxoacyl-[acyl-carrier protein] reductase: FJ695_01330, FJ695_03230, FJ695_09405, FJ695_10105, FJ695_10585, FJ695_10675, FJ695_10865, FJ695_13275, fabG, FJ695_24890.
23. (3R)-3-Hydroxytetradecanoyl-[acyl-carrier protein] <=> trans-Tetradec-2-enoyl-[acp]. (3R)-3-Hydroxytetradecanoyl-[acyl-carrier protein] <=> trans-Tetradec-2-enoyl-[acp] + H2O (R04568, EC 4.2.1.59). Catalysed by 3-hydroxyacyl-[acyl-carrier protein] dehydratase / trans-2-decenoyl-[acyl-carrier protein] isomerase: fabA; 3-hydroxyacyl-[acyl-carrier-protein] dehydratase: fabZ.
24. trans-Tetradec-2-enoyl-[acp] <=> Tetradecanoyl-[acp]. Tetradecanoyl-[acp] + NAD+ <=> trans-Tetradec-2-enoyl-[acp] + NADH + H+ (R04966, EC 1.3.1.9). Catalysed by enoyl-[acyl-carrier protein] reductase I: fabI. Alternatively: Tetradecanoyl-[acp] + NADP+ <=> trans-Tetradec-2-enoyl-[acp] + NADPH + H+ (R04967, EC 1.3.1.10). Catalysed by enoyl-[acyl-carrier protein] reductase I: fabI.
25. Tetradecanoyl-[acp] + Malonyl-[acyl-carrier protein] <=> 3-Oxohexadecanoyl-[acp]. Tetradecanoyl-[acp] + Malonyl-[acyl-carrier protein] <=> 3-Oxohexadecanoyl-[acp] + CO2 + Acyl-carrier protein (R04968, EC 2.3.1.179, 2.3.1.41). Catalysed by 3-oxoacyl-[acyl-carrier-protein] synthase I: fabB; 3-oxoacyl-[acyl-carrier-protein] synthase II: fabF.
26. 3-Oxohexadecanoyl-[acp] <=> (3R)-3-Hydroxypalmitoyl-[acyl-carrier protein]. (3R)-3-Hydroxypalmitoyl-[acyl-carrier protein] + NADP+ <=> 3-Oxohexadecanoyl-[acp] + NADPH + H+ (R04543, EC 1.1.1.100). Catalysed by 3-oxoacyl-[acyl-carrier protein] reductase: FJ695_01330, FJ695_03230, FJ695_09405, FJ695_10105, FJ695_10585, FJ695_10675, FJ695_10865, FJ695_13275, fabG, FJ695_24890.
27. (3R)-3-Hydroxypalmitoyl-[acyl-carrier protein] <=> trans-Hexadec-2-enoyl-[acp]. (3R)-3-Hydroxypalmitoyl-[acyl-carrier protein] <=> trans-Hexadec-2-enoyl-[acp] + H2O (R04544, EC 4.2.1.59). Catalysed by 3-hydroxyacyl-[acyl-carrier protein] dehydratase / trans-2-decenoyl-[acyl-carrier protein] isomerase: fabA; 3-hydroxyacyl-[acyl-carrier-protein] dehydratase: fabZ.
28. trans-Hexadec-2-enoyl-[acp] <=> Hexadecanoyl-[acp]. Hexadecanoyl-[acp] + NAD+ <=> trans-Hexadec-2-enoyl-[acp] + NADH + H+ (R04969, EC 1.3.1.9). Catalysed by enoyl-[acyl-carrier protein] reductase I: fabI. Alternatively: Hexadecanoyl-[acp] + NADP+ <=> trans-Hexadec-2-enoyl-[acp] + NADPH + H+ (R04970, EC 1.3.1.10). Catalysed by enoyl-[acyl-carrier protein] reductase I: fabI.

[beta-Oxidation (module M00087, complete in this genome)]
1. Palmitoyl-CoA <=> trans-Hexadec-2-enoyl-CoA. Palmitoyl-CoA + FAD <=> trans-Hexadec-2-enoyl-CoA + FADH2 (R01279, EC 1.3.8.7, 1.3.8.8). Catalysed by acyl-CoA dehydrogenase: FJ695_02575, FJ695_02845, FJ695_03030, FJ695_03405, FJ695_10745, FJ695_24455, FJ695_24895, FJ695_24960; long-chain-acyl-CoA dehydrogenase: FJ695_25035.
2. trans-Hexadec-2-enoyl-CoA <=> (S)-3-Hydroxyhexadecanoyl-CoA. (S)-3-Hydroxyhexadecanoyl-CoA <=> trans-Hexadec-2-enoyl-CoA + H2O (R04738, EC 4.2.1.17). Catalysed by enoyl-CoA hydratase: FJ695_02305; 3-hydroxyacyl-CoA dehydrogenase / enoyl-CoA hydratase / 3-hydroxybutyryl-CoA epimerase: FJ695_24745.
3. (S)-3-Hydroxyhexadecanoyl-CoA <=> 3-Oxopalmitoyl-CoA. (S)-3-Hydroxyhexadecanoyl-CoA + NAD+ <=> 3-Oxopalmitoyl-CoA + NADH + H+ (R04737, EC 1.1.1.35). Catalysed by 3-hydroxyacyl-CoA dehydrogenase / enoyl-CoA hydratase / 3-hydroxybutyryl-CoA epimerase: FJ695_24745; 3-hydroxyacyl-CoA dehydrogenase: FJ695_02560, FJ695_21870.
4. 3-Oxopalmitoyl-CoA <=> Tetradecanoyl-CoA + Acetyl-CoA. Reaction R03991. No gene is listed for this step.
5. Tetradecanoyl-CoA <=> trans-Tetradec-2-enoyl-CoA. Tetradecanoyl-CoA + FAD <=> trans-Tetradec-2-enoyl-CoA + FADH2 (R03990, EC 1.3.8.7, 1.3.8.8). Catalysed by acyl-CoA dehydrogenase: FJ695_02575, FJ695_02845, FJ695_03030, FJ695_03405, FJ695_10745, FJ695_24455, FJ695_24895, FJ695_24960; long-chain-acyl-CoA dehydrogenase: FJ695_25035.
6. trans-Tetradec-2-enoyl-CoA <=> (S)-3-Hydroxytetradecanoyl-CoA. (S)-3-Hydroxytetradecanoyl-CoA <=> trans-Tetradec-2-enoyl-CoA + H2O (R04740, EC 4.2.1.17). Catalysed by enoyl-CoA hydratase: FJ695_02305; 3-hydroxyacyl-CoA dehydrogenase / enoyl-CoA hydratase / 3-hydroxybutyryl-CoA epimerase: FJ695_24745.
7. (S)-3-Hydroxytetradecanoyl-CoA <=> 3-Oxotetradecanoyl-CoA. (S)-3-Hydroxytetradecanoyl-CoA + NAD+ <=> 3-Oxotetradecanoyl-CoA + NADH (R04739, EC 1.1.1.35). Catalysed by 3-hydroxyacyl-CoA dehydrogenase / enoyl-CoA hydratase / 3-hydroxybutyryl-CoA epimerase: FJ695_24745; 3-hydroxyacyl-CoA dehydrogenase: FJ695_02560, FJ695_21870.
8. 3-Oxotetradecanoyl-CoA <=> Lauroyl-CoA + Acetyl-CoA. Reaction R03858. No gene is listed for this step.
9. Lauroyl-CoA <=> 2-trans-Dodecenoyl-CoA. Lauroyl-CoA + FAD <=> 2-trans-Dodecenoyl-CoA + FADH2 (R03857, EC 1.3.8.7, 1.3.8.8). Catalysed by acyl-CoA dehydrogenase: FJ695_02575, FJ695_02845, FJ695_03030, FJ695_03405, FJ695_10745, FJ695_24455, FJ695_24895, FJ695_24960; long-chain-acyl-CoA dehydrogenase: FJ695_25035.
10. 2-trans-Dodecenoyl-CoA <=> (S)-3-Hydroxydodecanoyl-CoA. (S)-3-Hydroxydodecanoyl-CoA <=> 2-trans-Dodecenoyl-CoA + H2O (R04170, EC 4.2.1.17). Catalysed by enoyl-CoA hydratase: FJ695_02305; 3-hydroxyacyl-CoA dehydrogenase / enoyl-CoA hydratase / 3-hydroxybutyryl-CoA epimerase: FJ695_24745.
11. (S)-3-Hydroxydodecanoyl-CoA <=> 3-Oxododecanoyl-CoA. (S)-3-Hydroxydodecanoyl-CoA + NAD+ <=> 3-Oxododecanoyl-CoA + NADH + H+ (R04741, EC 1.1.1.35). Catalysed by 3-hydroxyacyl-CoA dehydrogenase / enoyl-CoA hydratase / 3-hydroxybutyryl-CoA epimerase: FJ695_24745; 3-hydroxyacyl-CoA dehydrogenase: FJ695_02560, FJ695_21870.
12. 3-Oxododecanoyl-CoA <=> Decanoyl-CoA + Acetyl-CoA. Reaction R04742. No gene is listed for this step.
13. Decanoyl-CoA <=> trans-Dec-2-enoyl-CoA. Decanoyl-CoA + FAD <=> trans-Dec-2-enoyl-CoA + FADH2 (R04754, EC 1.3.8.7, 1.3.8.8). Catalysed by acyl-CoA dehydrogenase: FJ695_02575, FJ695_02845, FJ695_03030, FJ695_03405, FJ695_10745, FJ695_24455, FJ695_24895, FJ695_24960; long-chain-acyl-CoA dehydrogenase: FJ695_25035.
14. trans-Dec-2-enoyl-CoA <=> (S)-Hydroxydecanoyl-CoA. (S)-Hydroxydecanoyl-CoA <=> trans-Dec-2-enoyl-CoA + H2O (R04744, EC 4.2.1.17). Catalysed by enoyl-CoA hydratase: FJ695_02305; 3-hydroxyacyl-CoA dehydrogenase / enoyl-CoA hydratase / 3-hydroxybutyryl-CoA epimerase: FJ695_24745.
15. (S)-Hydroxydecanoyl-CoA <=> 3-Oxodecanoyl-CoA. (S)-Hydroxydecanoyl-CoA + NAD+ <=> 3-Oxodecanoyl-CoA + NADH + H+ (R04743, EC 1.1.1.35). Catalysed by 3-hydroxyacyl-CoA dehydrogenase: FJ695_02560, FJ695_21870.
16. 3-Oxodecanoyl-CoA <=> Octanoyl-CoA + Acetyl-CoA. Reaction R03778. No gene is listed for this step.
17. Octanoyl-CoA <=> trans-Oct-2-enoyl-CoA. Octanoyl-CoA + FAD <=> trans-Oct-2-enoyl-CoA + FADH2 (R03777, EC 1.3.8.7, 1.3.8.8). Catalysed by acyl-CoA dehydrogenase: FJ695_02575, FJ695_02845, FJ695_03030, FJ695_03405, FJ695_10745, FJ695_24455, FJ695_24895, FJ695_24960; long-chain-acyl-CoA dehydrogenase: FJ695_25035.
18. trans-Oct-2-enoyl-CoA <=> (S)-3-Hydroxyoctanoyl-CoA. (S)-3-Hydroxyoctanoyl-CoA <=> trans-Oct-2-enoyl-CoA + H2O (R04746, EC 4.2.1.17). Catalysed by enoyl-CoA hydratase: FJ695_02305; 3-hydroxyacyl-CoA dehydrogenase / enoyl-CoA hydratase / 3-hydroxybutyryl-CoA epimerase: FJ695_24745.
19. (S)-3-Hydroxyoctanoyl-CoA <=> 3-Oxooctanoyl-CoA. (S)-3-Hydroxyoctanoyl-CoA + NAD+ <=> 3-Oxooctanoyl-CoA + NADH + H+ (R04745, EC 1.1.1.35). Catalysed by 3-hydroxyacyl-CoA dehydrogenase / enoyl-CoA hydratase / 3-hydroxybutyryl-CoA epimerase: FJ695_24745; 3-hydroxyacyl-CoA dehydrogenase: FJ695_02560, FJ695_21870.
20. 3-Oxooctanoyl-CoA <=> Hexanoyl-CoA + Acetyl-CoA. Reaction R04747. No gene is listed for this step.
21. Hexanoyl-CoA <=> trans-Hex-2-enoyl-CoA. Hexanoyl-CoA + FAD <=> trans-Hex-2-enoyl-CoA + FADH2 (R04751, EC 1.3.8.7, 1.3.8.8). Catalysed by acyl-CoA dehydrogenase: FJ695_02575, FJ695_02845, FJ695_03030, FJ695_03405, FJ695_10745, FJ695_24455, FJ695_24895, FJ695_24960; long-chain-acyl-CoA dehydrogenase: FJ695_25035.
22. trans-Hex-2-enoyl-CoA <=> (S)-Hydroxyhexanoyl-CoA. (S)-Hydroxyhexanoyl-CoA <=> trans-Hex-2-enoyl-CoA + H2O (R04749, EC 4.2.1.17). Catalysed by enoyl-CoA hydratase: FJ695_02305; 3-hydroxyacyl-CoA dehydrogenase / enoyl-CoA hydratase / 3-hydroxybutyryl-CoA epimerase: FJ695_24745.
23. (S)-Hydroxyhexanoyl-CoA <=> 3-Oxohexanoyl-CoA. (S)-Hydroxyhexanoyl-CoA + NAD+ <=> 3-Oxohexanoyl-CoA + NADH + H+ (R04748, EC 1.1.1.35). Catalysed by 3-hydroxyacyl-CoA dehydrogenase / enoyl-CoA hydratase / 3-hydroxybutyryl-CoA epimerase: FJ695_24745; 3-hydroxyacyl-CoA dehydrogenase: FJ695_02560, FJ695_21870.
24. 3-Oxohexanoyl-CoA <=> Butanoyl-CoA + Acetyl-CoA. Acetyl-CoA + Butanoyl-CoA <=> CoA + 3-Oxohexanoyl-CoA (R01177, EC 2.3.1.9). Catalysed by acetyl-CoA C-acetyltransferase: FJ695_03490, FJ695_03690, FJ695_05410, FJ695_15615, FJ695_17835, FJ695_21865, FJ695_24740, FJ695_24900, FJ695_27330.
25. Butanoyl-CoA <=> Crotonoyl-CoA. Butanoyl-CoA + FAD <=> FADH2 + Crotonoyl-CoA (R01175, EC 1.3.8.7). Catalysed by acyl-CoA dehydrogenase: FJ695_02575, FJ695_02845, FJ695_03030, FJ695_03405, FJ695_10745, FJ695_24455, FJ695_24895, FJ695_24960.
26. Crotonoyl-CoA <=> (S)-3-Hydroxybutanoyl-CoA. (S)-3-Hydroxybutanoyl-CoA <=> Crotonoyl-CoA + H2O (R03026, EC 4.2.1.150, 4.2.1.17). Catalysed by enoyl-CoA hydratase: FJ695_02305; short-chain-enoyl-CoA hydratase: FJ695_05470; 3-hydroxyacyl-CoA dehydrogenase / enoyl-CoA hydratase / 3-hydroxybutyryl-CoA epimerase: FJ695_24745.
27. (S)-3-Hydroxybutanoyl-CoA <=> Acetoacetyl-CoA. (S)-3-Hydroxybutanoyl-CoA + NAD+ <=> Acetoacetyl-CoA + NADH + H+ (R01975, EC 1.1.1.35). Catalysed by 3-hydroxyacyl-CoA dehydrogenase / enoyl-CoA hydratase / 3-hydroxybutyryl-CoA epimerase: FJ695_24745; 3-hydroxyacyl-CoA dehydrogenase: FJ695_02560, FJ695_21870.
28. Acetoacetyl-CoA <=> Acetyl-CoA. 2 Acetyl-CoA <=> CoA + Acetoacetyl-CoA (R00238, EC 2.3.1.9). Catalysed by acetyl-CoA C-acetyltransferase: FJ695_03490, FJ695_03690, FJ695_05410, FJ695_15615, FJ695_17835, FJ695_21865, FJ695_24740, FJ695_24900, FJ695_27330.

[Citrate cycle (TCA cycle, Krebs cycle) (module M00009, complete in this genome)]
1. Acetyl-CoA + Oxaloacetate <=> Citrate. Citrate + CoA <=> Acetyl-CoA + H2O + Oxaloacetate (R00351, EC 2.3.3.1). Catalysed by citrate synthase: FJ695_04690, FJ695_04695, gltA (FJ695_16430), FJ695_22935.
2. Citrate <=> Isocitrate. Citrate <=> cis-Aconitate + H2O (R01325, EC 4.2.1.3). Catalysed by aconitate hydratase 2 / 2-methylisocitrate dehydratase: FJ695_05315. Then: Isocitrate <=> cis-Aconitate + H2O (R01900, EC 4.2.1.3). Catalysed by aconitate hydratase 2 / 2-methylisocitrate dehydratase: FJ695_05315. Alternatively: Citrate <=> Isocitrate (R01324, EC 4.2.1.3). Catalysed by aconitate hydratase 2 / 2-methylisocitrate dehydratase: FJ695_05315.
3. Isocitrate <=> 2-Oxoglutarate. Isocitrate + NADP+ <=> Oxalosuccinate + NADPH + H+ (R01899, EC 1.1.1.42). Catalysed by isocitrate dehydrogenase: FJ695_13770, FJ695_14040. Then: Oxalosuccinate <=> 2-Oxoglutarate + CO2 (R00268, EC 1.1.1.42). Catalysed by isocitrate dehydrogenase: FJ695_13770, FJ695_14040. Alternatively: Isocitrate + NADP+ <=> 2-Oxoglutarate + CO2 + NADPH + H+ (R00267, EC 1.1.1.42). Catalysed by isocitrate dehydrogenase: FJ695_13770, FJ695_14040.
4. 2-Oxoglutarate + Enzyme N6-(lipoyl)lysine => [Dihydrolipoyllysine-residue succinyltransferase] S-succinyldihydrolipoyllysine. 2-Oxoglutarate + Thiamin diphosphate <=> 3-Carboxy-1-hydroxypropyl-ThPP + CO2 (R00621, EC 1.2.4.2). Catalysed by 2-oxoglutarate dehydrogenase E1 component: FJ695_01735. Then: 3-Carboxy-1-hydroxypropyl-ThPP + Enzyme N6-(lipoyl)lysine <=> [Dihydrolipoyllysine-residue succinyltransferase] S-succinyldihydrolipoyllysine + Thiamin diphosphate (R03316, EC 1.2.4.2). Catalysed by 2-oxoglutarate dehydrogenase E1 component: FJ695_01735. Alternatively: 2-Oxoglutarate + Enzyme N6-(lipoyl)lysine <=> [Dihydrolipoyllysine-residue succinyltransferase] S-succinyldihydrolipoyllysine + CO2 (R01700, EC 1.2.4.2). Catalysed by 2-oxoglutarate dehydrogenase E1 component: FJ695_01735.
5. [Dihydrolipoyllysine-residue succinyltransferase] S-succinyldihydrolipoyllysine => Succinyl-CoA + Enzyme N6-(dihydrolipoyl)lysine. Succinyl-CoA + Enzyme N6-(dihydrolipoyl)lysine <=> CoA + [Dihydrolipoyllysine-residue succinyltransferase] S-succinyldihydrolipoyllysine (R02570, EC 2.3.1.61). Catalysed by 2-oxoglutarate dehydrogenase E2 component (dihydrolipoamide succinyltransferase): odhB (FJ695_01730).
6. Enzyme N6-(dihydrolipoyl)lysine <=> Enzyme N6-(lipoyl)lysine. Enzyme N6-(dihydrolipoyl)lysine + NAD+ <=> Enzyme N6-(lipoyl)lysine + NADH + H+ (R07618, EC 1.8.1.4). Catalysed by dihydrolipoyl dehydrogenase: FJ695_01715, lpdA (FJ695_10150), lpdA (FJ695_10450), lpdA (FJ695_18975).
* Alternative to steps 4-5: 2-Oxoglutarate <=> Succinyl-CoA. 2 Reduced ferredoxin + Succinyl-CoA + CO2 + 2 H+ <=> 2 Oxidized ferredoxin + 2-Oxoglutarate + CoA (R01197, EC 1.2.7.11, 1.2.7.3). Catalysed by 2-oxoglutarate/2-oxoacid ferredoxin oxidoreductase subunit alpha: FJ695_09985; 2-oxoglutarate/2-oxoacid ferredoxin oxidoreductase subunit beta: FJ695_09990.
7. Succinyl-CoA <=> Succinate. ATP + Succinate + CoA <=> ADP + Orthophosphate + Succinyl-CoA (R00405, EC 6.2.1.5). Catalysed by succinyl-CoA synthetase alpha subunit: sucD (FJ695_01740); succinyl-CoA synthetase beta subunit: sucC (FJ695_01745).
8. Succinate <=> Fumarate. Quinone + Succinate <=> Hydroquinone + Fumarate (R02164, EC 1.3.5.1). Catalysed by succinate dehydrogenase flavoprotein subunit: FJ695_01895; succinate dehydrogenase iron-sulfur subunit: FJ695_01885; succinate dehydrogenase cytochrome b subunit: sdhC (FJ695_01905); succinate dehydrogenase membrane anchor subunit: sdhD (FJ695_01900).
9. Fumarate <=> (S)-Malate. (S)-Malate <=> Fumarate + H2O (R01082, EC 4.2.1.2). Catalysed by fumarate hydratase, class I: FJ695_19575; fumarate hydratase, class II: fumC (FJ695_27845).
10. (S)-Malate <=> Oxaloacetate. (S)-Malate + NAD+ <=> Oxaloacetate + NADH + H+ (R00342, EC 1.1.1.37). Catalysed by malate dehydrogenase: mdh (FJ695_01750).

[Pentose phosphate pathway (Pentose phosphate cycle) (module M00004, complete in this genome)]
1. beta-D-Glucose 6-phosphate <=> D-Glucono-1,5-lactone 6-phosphate. beta-D-Glucose 6-phosphate + NADP+ <=> D-Glucono-1,5-lactone 6-phosphate + NADPH + H+ (R02736, EC 1.1.1.363, 1.1.1.49). Catalysed by glucose-6-phosphate 1-dehydrogenase: zwf (FJ695_13150). Alternatively: beta-D-Glucose 6-phosphate + NAD+ <=> D-Glucono-1,5-lactone 6-phosphate + NADH + H+ (R10907, EC 1.1.1.363, 1.1.1.388). Catalysed by glucose-6-phosphate 1-dehydrogenase: zwf; NAD+ dependent glucose-6-phosphate dehydrogenase: FJ695_05645.
2. D-Glucono-1,5-lactone 6-phosphate <=> 6-Phospho-D-gluconate. D-Glucono-1,5-lactone 6-phosphate + H2O <=> 6-Phospho-D-gluconate (R02035, EC 3.1.1.31). Catalysed by 6-phosphogluconolactonase: FJ695_05695.
3. 6-Phospho-D-gluconate <=> D-Ribulose 5-phosphate. 6-Phospho-D-gluconate + NADP+ <=> D-Ribulose 5-phosphate + CO2 + NADPH + H+ (R01528, EC 1.1.1.44). Catalysed by 6-phosphogluconate dehydrogenase: gndA (FJ695_08000). Alternatively: 6-Phospho-D-gluconate + NAD+ <=> D-Ribulose 5-phosphate + CO2 + NADH + H+ (R10221, EC 1.1.1.343). Catalysed by 6-phosphogluconate dehydrogenase: gndA.
4. D-Ribulose 5-phosphate <=> D-Xylulose 5-phosphate (R01529, EC 5.1.3.1). Catalysed by ribulose-phosphate 3-epimerase: FJ695_24110.
5. From the product of step 3: D-Ribulose 5-phosphate <=> D-Ribose 5-phosphate. D-Ribose 5-phosphate <=> D-Ribulose 5-phosphate (R01056, EC 5.3.1.6). Catalysed by ribose 5-phosphate isomerase A: rpiA (FJ695_20805).
6. D-Ribose 5-phosphate + D-Xylulose 5-phosphate <=> Sedoheptulose 7-phosphate + D-Glyceraldehyde 3-phosphate. Sedoheptulose 7-phosphate + D-Glyceraldehyde 3-phosphate <=> D-Ribose 5-phosphate + D-Xylulose 5-phosphate (R01641, EC 2.2.1.1). Catalysed by transketolase: tkt (FJ695_07570).
7. Sedoheptulose 7-phosphate + D-Glyceraldehyde 3-phosphate <=> D-Erythrose 4-phosphate + D-Fructose 6-phosphate (R08575, EC 2.2.1.2). Catalysed by transaldolase: fsa (FJ695_01655).
8. D-Erythrose 4-phosphate + D-Xylulose 5-phosphate <=> D-Fructose 6-phosphate + D-Glyceraldehyde 3-phosphate. D-Fructose 6-phosphate + D-Glyceraldehyde 3-phosphate <=> D-Erythrose 4-phosphate + D-Xylulose 5-phosphate (R01067, EC 2.2.1.1). Catalysed by transketolase: tkt.
9. D-Fructose 6-phosphate <=> alpha-D-Glucose 6-phosphate. alpha-D-Glucose 6-phosphate <=> D-Fructose 6-phosphate (R13199, EC 5.3.1.9). Catalysed by glucose-6-phosphate isomerase: FJ695_13125.
10. alpha-D-Glucose 6-phosphate <=> beta-D-Glucose 6-phosphate (R02739, EC 5.3.1.9). Catalysed by glucose-6-phosphate isomerase: FJ695_13125.

[Valine/isoleucine biosynthesis, pyruvate => valine / 2-oxobutanoate => isoleucine (module M00019, complete in this genome)]
1. Pyruvate <=> (S)-2-Acetolactate. (S)-2-Acetolactate + CO2 <=> 2 Pyruvate (R00226, EC 2.2.1.6). Catalysed by acetolactate synthase I/II/III large subunit: FJ695_01310, FJ695_06750, FJ695_10580, FJ695_12300, FJ695_12890, FJ695_22905, FJ695_23360, FJ695_27055; acetolactate synthase I/III small subunit: ilvN (FJ695_12885).
2. (S)-2-Acetolactate <=> 3-Hydroxy-3-methyl-2-oxobutanoic acid (R05071, EC 1.1.1.86). Catalysed by ketol-acid reductoisomerase: ilvC (FJ695_14020).
3. 3-Hydroxy-3-methyl-2-oxobutanoic acid => (R)-2,3-Dihydroxy-3-methylbutanoate. (R)-2,3-Dihydroxy-3-methylbutanoate + NADP+ <=> 3-Hydroxy-3-methyl-2-oxobutanoic acid + NADPH + H+ (R04440, EC 1.1.1.86). Catalysed by ketol-acid reductoisomerase: ilvC.
* Alternative to steps 2-3: (S)-2-Acetolactate => (R)-2,3-Dihydroxy-3-methylbutanoate. (R)-2,3-Dihydroxy-3-methylbutanoate + NADP+ <=> (S)-2-Acetolactate + NADPH + H+ (R04439, EC 1.1.1.86). Catalysed by ketol-acid reductoisomerase: ilvC.
4. (R)-2,3-Dihydroxy-3-methylbutanoate <=> 3-Methyl-2-oxobutanoic acid. (R)-2,3-Dihydroxy-3-methylbutanoate <=> 3-Methyl-2-oxobutanoic acid + H2O (R04441, EC 4.2.1.9). Catalysed by dihydroxy-acid dehydratase: ilvD (FJ695_20060).
5. 3-Methyl-2-oxobutanoic acid <=> L-Valine. L-Valine + 2-Oxoglutarate <=> 3-Methyl-2-oxobutanoic acid + L-Glutamate (R01214, EC 2.6.1.42). Catalysed by branched-chain amino acid aminotransferase: FJ695_06425, FJ695_11705, FJ695_14295.
6. New starting compound: 2-Oxobutanoate <=> (S)-2-Aceto-2-hydroxybutanoate. Pyruvate + 2-Oxobutanoate <=> (S)-2-Aceto-2-hydroxybutanoate + CO2 (R08648, EC 2.2.1.6). Catalysed by acetolactate synthase I/II/III large subunit: FJ695_01310, FJ695_06750, FJ695_10580, FJ695_12300, FJ695_12890, FJ695_22905, FJ695_23360, FJ695_27055; acetolactate synthase I/III small subunit: ilvN.
7. (S)-2-Aceto-2-hydroxybutanoate <=> (R)-3-Hydroxy-3-methyl-2-oxopentanoate (R05069, EC 1.1.1.86). Catalysed by ketol-acid reductoisomerase: ilvC.
8. (R)-3-Hydroxy-3-methyl-2-oxopentanoate => (R)-2,3-Dihydroxy-3-methylpentanoate. (R)-2,3-Dihydroxy-3-methylpentanoate + NADP+ <=> (R)-3-Hydroxy-3-methyl-2-oxopentanoate + NADPH + H+ (R05068, EC 1.1.1.86). Catalysed by ketol-acid reductoisomerase: ilvC.
9. (R)-2,3-Dihydroxy-3-methylpentanoate <=> (S)-3-Methyl-2-oxopentanoic acid. (R)-2,3-Dihydroxy-3-methylpentanoate <=> (S)-3-Methyl-2-oxopentanoic acid + H2O (R05070, EC 4.2.1.9). Catalysed by dihydroxy-acid dehydratase: ilvD.
10. (S)-3-Methyl-2-oxopentanoic acid <=> L-Isoleucine. L-Isoleucine + 2-Oxoglutarate <=> (S)-3-Methyl-2-oxopentanoic acid + L-Glutamate (R02199, EC 2.6.1.42). Catalysed by branched-chain amino acid aminotransferase: FJ695_06425, FJ695_11705, FJ695_14295.

[De novo purine biosynthesis, PRPP + glutamine => IMP (module M00048, complete in this genome)]
1. 5-Phospho-alpha-D-ribose 1-diphosphate + L-Glutamine <=> 5-Phosphoribosylamine. 5-Phosphoribosylamine + Diphosphate + L-Glutamate <=> L-Glutamine + 5-Phospho-alpha-D-ribose 1-diphosphate + H2O (R01072, EC 2.4.2.14). Catalysed by amidophosphoribosyltransferase: FJ695_20535.
2. 5-Phosphoribosylamine <=> 5'-Phosphoribosylglycinamide. ATP + 5-Phosphoribosylamine + Glycine <=> ADP + Orthophosphate + 5'-Phosphoribosylglycinamide (R04144, EC 6.3.4.13). Catalysed by phosphoribosylamine---glycine ligase: purD (FJ695_26625).
3. 5'-Phosphoribosylglycinamide <=> 5'-Phosphoribosyl-N-formylglycinamide. 10-Formyltetrahydrofolate + 5'-Phosphoribosylglycinamide <=> Tetrahydrofolate + 5'-Phosphoribosyl-N-formylglycinamide (R04325, EC 2.1.2.2). Catalysed by phosphoribosylglycinamide formyltransferase 1: FJ695_20325.
4. 5'-Phosphoribosyl-N-formylglycinamide <=> 2-(Formamido)-N1-(5'-phosphoribosyl)acetamidine. ATP + 5'-Phosphoribosyl-N-formylglycinamide + L-Glutamine + H2O <=> ADP + Orthophosphate + 2-(Formamido)-N1-(5'-phosphoribosyl)acetamidine + L-Glutamate (R04463, EC 6.3.5.3). Catalysed by phosphoribosylformylglycinamidine synthase subunit PurS: purS (FJ695_14195); phosphoribosylformylglycinamidine synthase subunit PurQ / glutaminase: purQ (FJ695_14185); phosphoribosylformylglycinamidine synthase subunit PurL: purL (FJ695_14140).
5. 2-(Formamido)-N1-(5'-phosphoribosyl)acetamidine <=> Aminoimidazole ribotide. ATP + 2-(Formamido)-N1-(5'-phosphoribosyl)acetamidine <=> ADP + Orthophosphate + Aminoimidazole ribotide (R04208, EC 6.3.3.1). Catalysed by phosphoribosylformylglycinamidine cyclo-ligase: FJ695_20320.
6. Aminoimidazole ribotide <=> 5-Carboxyamino-1-(5-phospho-D-ribosyl)imidazole. ATP + Aminoimidazole ribotide + HCO3- <=> ADP + Orthophosphate + 5-Carboxyamino-1-(5-phospho-D-ribosyl)imidazole (R07404, EC 6.3.4.18). Catalysed by 5-(carboxyamino)imidazole ribonucleotide synthase: FJ695_07440.
7. 5-Carboxyamino-1-(5-phospho-D-ribosyl)imidazole <=> 1-(5-Phospho-D-ribosyl)-5-amino-4-imidazolecarboxylate (R07405, EC 5.4.99.18). Catalysed by 5-(carboxyamino)imidazole ribonucleotide mutase: purE (FJ695_07445).
8. 1-(5-Phospho-D-ribosyl)-5-amino-4-imidazolecarboxylate <=> 1-(5'-Phosphoribosyl)-5-amino-4-(N-succinocarboxamide)-imidazole. ATP + 1-(5-Phospho-D-ribosyl)-5-amino-4-imidazolecarboxylate + L-Aspartate <=> ADP + Orthophosphate + 1-(5'-Phosphoribosyl)-5-amino-4-(N-succinocarboxamide)-imidazole (R04591, EC 6.3.2.6). Catalysed by phosphoribosylaminoimidazole-succinocarboxamide synthase: FJ695_14200.
9. 1-(5'-Phosphoribosyl)-5-amino-4-(N-succinocarboxamide)-imidazole <=> 1-(5'-Phosphoribosyl)-5-amino-4-imidazolecarboxamide. 1-(5'-Phosphoribosyl)-5-amino-4-(N-succinocarboxamide)-imidazole <=> Fumarate + 1-(5'-Phosphoribosyl)-5-amino-4-imidazolecarboxamide (R04559, EC 4.3.2.2). Catalysed by adenylosuccinate lyase: FJ695_24125.
